4-hydroxyphenylacetate degradation in an organism that the file does not name
Subsystem of halo_metacyc_kegg (Halo-GEM), a genome-scale metabolic model of an organism that the file does not name. It holds 3 reactions and 4 genes.

reaction | equation | compartment | EC | gene rule | PMID
4-HYDROXY-2-KETOPIMELATE-LYSIS-RXN: 4-hydroxy-2-ketopimelate aldolase | (4S)-4-hydroxy-2-oxoheptanedioate → pyruvate + succinate semialdehyde | system | 4.1.2.52 | TD01GL002088 | -
SUCCSEMIALDDEHYDROG-RXN: succinate semialdehyde dehydrogenase;succinate-semialdehyde dehydrogenase;succinate-semialdehyde dehydrogenase (NADP+);succinate semialdehyde dehydrogenase (NADP+) | NADP+ + succinate semialdehyde + H2O → NADPH + 2 H+ + succinate | system | 1.2.1.79 | TD01GL002451 or TD01GL003370 | -
CHMS-DEHYDROGENASE-RXN: 2-hydroxy-5-carboxymethylmuconate semialdehyde dehydrogenase | 2-hydroxy-5-carboxymethylmuconate semialdehyde + NAD+ + H2O → 5-carboxymethyl-2-hydroxymuconate + NADH + 2 H+ | system | 1.2.1.60 | TD01GL003288 | -

Genes: TD01GL002451, TD01GL003370, TD01GL002088, TD01GL003288